tarmodel (hongzhonglu/AlphaGEM): Cysteine and methionine metabolism
Organism: an organism or community that the file does not name
31 reactions and 27 genes.

reaction | equation | compartment | EC | gene rule | PMID
r_0075: 5'-methylthioadenosine phosphorylase | 5'-S-methyl-5'-thioadenosine + phosphate -> adenine + S-methyl-5-thio-alpha-D-ribose 1-phosphate | cytosol | 2.4.2.28 | Q59ST1 | 14506228
r_0087: 5-methylthioribose-1-phosphate isomerase | S-methyl-5-thio-alpha-D-ribose 1-phosphate <-> S-methyl-5-thio-D-ribulose 1-phosphate | cytosol | - | Q5AD59 | 14506228
r_0086: 5-methylthio-5-deoxy-D-ribulose 1-phosphate dehydratase | S-methyl-5-thio-D-ribulose 1-phosphate -> 5-(methylsulfanyl)-2,3-dioxopentyl phosphate + H2O | cytosol | - | Q5AG73 | 14506228
r_0013: 2,3-diketo-5-methylthio-1-phosphopentane degradation reaction | 5-(methylsulfanyl)-2,3-dioxopentyl phosphate + 3 H2O -> 4-methylthio-2-oxobutanoate + formate + 6 H+ + phosphate | cytosol | 1.13.11.54, 3.1.3.77 | Q5AM80 and Q59WJ5 | 14506228
r_0026: 2-keto-4-methylthiobutyrate transamination | 4-methylthio-2-oxobutanoate + L-glutamate -> 2-oxoglutarate + L-methionine | cytosol | - | A0A1D8PG20 or A0A1D8PMC5 or A0A1D8PKB9 or A0A1D8PH42 | 14506228
r_4355: 2-aminobutanoate:2-oxoglutarate aminotransferase | 2-oxobutanoate + L-glutamate <-> 2-oxoglutarate + 2-aminobutanoate | cytosol | 2.6.1.42 | - | -
r_0726: methionine adenosyltransferase | ATP + H2O + L-methionine -> diphosphate + phosphate + S-adenosyl-L-methionine | cytosol | 2.5.1.6 | unknown gene | 194884
r_0359: diphthine synthase | 2-(3-amino-3-carboxypropyl)-L-histidine + S-adenosyl-L-methionine -> 2-[3-carboxy-3-(methylammonio)propyl]-L-histidine + H+ + S-adenosyl-L-homocysteine | cytosol | 2.1.1.314 | Q59NX9 or P0CU37 | 1508200
r_0144: adenosylhomocysteinase | H2O + S-adenosyl-L-homocysteine -> adenosine + L-homocysteine | cytosol | 3.3.1.1 | P83783 | 15556636
r_0085: 5-methyltetrahydropteroyltriglutamate-homocysteine S-methyltransferase | 5-methyltetrahydropteroyltri-L-glutamic acid + L-homocysteine -> L-methionine + tetrahydropteroyltri-L-glutamic acid | cytosol | 2.1.1.14 | P82610 | 3542720
r_4186: L-methionine:thioredoxin-disulfide S-oxidoreductase | H2O + L-methionine + TRX1 disulphide <-> H+ + TRX1 + L-methionine (S)-S-oxide | cytosol | 1.8.4.11 | Q5AD39 | -
r_4202: L-methionine:oxidized-thioredoxin S-oxidoreductase | H2O + L-methionine + TRX1 disulphide <-> H+ + TRX1 + L-Methionine S-oxide | cytosol | 1.8.4.14 | A0A1D8PPZ9 | -
r_4397: N-Acyl-Aliphatic-L-Amino Acid Amidohydrolase | H2O + N(alpha)-acetyl-L-methionine <-> acetate + L-methionine | cytosol | 3.5.1.14 | - | -
r_0544: homocysteine S-methyltransferase | L-homocysteine + S-adenosyl-L-methionine -> H+ + L-methionine + S-adenosyl-L-homocysteine | cytosol | 2.1.1.10 | A0A1D8PEB0 | 11013242
r_0727: methionine synthase | 5-methyltetrahydrofolate + L-homocysteine -> L-methionine + THF | cytosol | 2.1.1.14 | P82610 | 16083849
r_4484: O4-succinyl-L-homoserine:hydrogen sulfide S-(3-amino-3-carboxypropyl)transferase; O-succinyl-L-homoserine succinate-lyase (adding hydrogen sulfide) | hydrogen sulfide + O-succinyl-L-homoserine <-> L-homocysteine + succinate | cytosol | 2.5.1.-, 2.5.1.48 | unknown gene | -
r_0815: O-succinylhomoserine lyase (L-cysteine) | L-cysteine + O-succinyl-L-homoserine <-> H+ + L-cystathionine + succinate | cytosol | 4.4.1.1 | unknown gene | 8511969
r_0308: cystathionine b-lyase | H2O + L-cystathionine -> ammonium + L-homocysteine + pyruvate | cytosol | 4.4.1.8 | unknown gene | 10922376
r_0310: cystathionine g-lyase | H2O + L-cystathionine -> 2-oxobutanoate + ammonium + L-cysteine | cytosol | 4.4.1.1 | Q5A362 | 1577698
r_0311: cystathionine gamma-synthase | L-cysteine + O-acetyl-L-homoserine -> acetate + H+ + L-cystathionine | cytosol | 2.5.1.48 | A0A1D8PD47 | 10821189
r_4380: Amino-Acid N-Acetyltransferase | CoA + H+ + N-acetyl-L-cysteine <-> acetyl-CoA + L-cysteine | cytosol | - | - | -
r_0549: homoserine O-trans-acetylase | acetyl-CoA + L-homoserine -> CoA + O-acetyl-L-homoserine | cytosol | 2.3.1.31 | Q5A948 or A0A1D8PFA3 | 16232856
r_0812: O-acetylhomoserine (thiol)-lyase | methanethiol + O-acetyl-L-homoserine -> acetate + H+ + L-methionine | cytosol | 2.5.1.47, 2.5.1.49 | Q59US5 | 15042590
r_0813: O-acetylhomoserine (thiol)-lyase | hydrogen sulfide + O-acetyl-L-homoserine -> acetate + L-homocysteine | cytosol | 2.5.1.47, 2.5.1.49 | Q59US5 | 15042590
r_0992: serine O-acetyltransferase | acetyl-CoA + L-serine -> CoA + O-acetyl-L-serine | cytosol | - | A0A1D8PU80 and A0A1D8PNA3 and A0A1D8PSM5 | 8335636
r_0312: cysteine synthase | hydrogen sulfide + O-acetyl-L-serine -> acetate + L-cysteine | cytosol | 2.5.1.47, 2.5.1.49 | Q59US5 | 21623372, 7765825
r_4249: O3-acetyl-L-serine:hydrogen-sulfide 2-amino-2-carboxyethyltransferase; O3-acetyl-L-serine acetate-lyase (adding hydrogen sulfide) | O-acetyl-L-serine + hydrogen sulfide <-> acetate + L-cysteine | mitochondrion | 2.5.1.47 | A0A1D8PRJ1 or A0A1D8PQ13 | -
r_4274: O-Succinyl-L-homoserine succinate-lyase (deaminating; 2-oxobutanoate-forming) | H2O + O-succinyl-L-homoserine -> 2-oxobutanoate + ammonium + H+ + succinate | cytosol | 2.5.1.48 | unknown gene | -
r_4325: Iron sulfur cluster assembly protein 2, mitochondrial (Iron sulfur cluster scaffold protein 2) | S-sulfanyl-[L-cysteine desulfurase] + [disordered-form [Fe-S] cluster scaffold protein] -> S-sulfanyl-[cysteine desulfurase]-[disordered-form scaffold protein] complex | mitochondrion | - | Q5AGZ0 | -
r_4374: 3-Sulfino-L-alanine 4-carboxy-lyase | H2O + 3-sulfino-L-alanine -> H+ + L-alanine + sulphite | cytosol | 3.13.1.- | - | -
r_4411: L-cysteate bisulfite-lyase (deaminating) | H2O + L-cysteate -> ammonium + H+ + pyruvate + sulphite | cytosol | 4.4.1.25 | - | -

Genes: Q5AM80, Q59WJ5, A0A1D8PG20, A0A1D8PMC5, A0A1D8PKB9, A0A1D8PH42, Q59ST1, P82610, Q5AG73, Q5AD59, P83783, Q5A362, A0A1D8PD47, Q59US5, Q59NX9, P0CU37, A0A1D8PEB0, Q5A948, A0A1D8PFA3, A0A1D8PU80, A0A1D8PNA3, A0A1D8PSM5, Q5AD39, A0A1D8PPZ9, A0A1D8PRJ1, A0A1D8PQ13, Q5AGZ0